Cardiolipin Biosynthesis CL(i-13:0/15:0/16:0/a-21:0) (SMP0232658)

Organism: Homo sapiens
Category: Metabolite Pathway / Metabolic

Summary:
Cardiolipin (CL) is an important component of the inner mitochondrial membrane where it constitutes about 20% of the total lipid composition. It is essential for the optimal function of numerous enzymes that are involved in mitochondrial energy metabolism (Wikipedia). Cardiolipin biosynthesis occurs mainly in the mitochondria, but there also exists an alternative synthesis route for CDP-diacylglycerol that takes place in the endoplasmic reticulum. This second route may supplement this pathway. All membrane-localized enzymes are coloured dark green in the image. First, dihydroxyacetone phosphate (or glycerone phosphate) from glycolysis is used by the cytosolic enzyme glycerol-3-phosphate dehydrogenase [NAD(+)] to synthesize sn-glycerol 3-phosphate. Second, the mitochondrial outer membrane enzyme glycerol-3-phosphate acyltransferase esterifies an acyl-group to the sn-1 position of sn-glycerol 3-phosphate to form 1-acyl-sn-glycerol 3-phosphate (lysophosphatidic acid or LPA). Third, the enzyme 1-acyl-sn-glycerol-3-phosphate acyltransferase converts LPA into phosphatidic acid (PA or 1,2-diacyl-sn-glycerol 3-phosphate) by esterifying an acyl-group to the sn-2 position of the glycerol backbone. PA is then transferred to the inner mitochondrial membrane to continue cardiolipin synthesis. Fourth, magnesium-dependent phosphatidate cytidylyltransferase catalyzes the conversion of PA into CDP-diacylglycerol. Fifth, CDP-diacylglycerol--glycerol-3-phosphate 3-phosphatidyltransferase synthesizes phosphatidylglycerophosphate (PGP). Sixth, phosphatidylglycerophosphatase and protein-tyrosine phosphatase dephosphorylates PGP to form phosphatidylglycerol (PG). Last, cardiolipin synthase catalyzes the synthesis of cardiolipin by transferring a phosphatidyl group from a second CDP-diacylglycerol to PG. It requires a divalent metal cation cofactor.

Proteins:
Glycerol-3-phosphate dehydrogenase [NAD(+)], cytoplasmic (GPD1, P21695); 1-Acyl-sn-glycerol-3-phosphate acyltransferase epsilon (AGPAT5, Q9NUQ2); Phosphatidate cytidylyltransferase 2 (CDS2, O95674); CDP-diacylglycerol--glycerol-3-phosphate 3-phosphatidyltransferase, mitochondrial (PGS1, Q32NB8); Phosphatidylglycerophosphatase and protein-tyrosine phosphatase 1 (PTPMT1, Q8WUK0); Cardiolipin synthase (CRLS1, Q9UJA2); Glycerol-3-phosphate acyltransferase

Genes in the diagram:
GPAM

Metabolites:
Coenzyme A; Cytidine monophosphate; Cytidine triphosphate; Dihydroxyacetone phosphate; Glycerol 3-phosphate; Hydrogen Ion; Isotridecanoyl-CoA; LysoPA(i-13:0/0:0); NAD; NADH; Pentadecanoyl-CoA; PG(16:0/16:0); Phosphate; Pyrophosphate; Water

Reactions among these elements:
1. Dihydroxyacetone phosphate + NADH => Glycerol 3-phosphate + NAD; catalysed by Glycerol-3-phosphate dehydrogenase [NAD(+)], cytoplasmic (GPD1)
2. Isotridecanoyl-CoA + Glycerol 3-phosphate => Coenzyme A + LysoPA(i-13:0/0:0); catalysed by Glycerol-3-phosphate acyltransferase (GPAM)

References:
PMID 16678169, PMID 21173190, PMID 22409430, PMID 16460752, PMID 24549054, PMID 7772607, PMID 14702039, PMID 17974005